One subsystem of 84112.3 (emmamglass/PATHGENN), a genome-scale metabolic model of Eggerthella lenta: 18 reactions and 19 genes.
The model file names no subsystems; reactions are grouped by the subsystem or pathway that their identifiers have in BiGG, VMH, KEGG or MetaCyc, so a group may be only a fragment of its pathway.
The model names genes by KEGG entries, such as roo:G5S37_30000. These are probably homologs, not this organism's own genes.

1. NAD diphosphatase, EC 3.6.1.22, 3.6.1.9
   H2O + NAD → AMP + 2 H+ + Nicotinamide ribonucleotide  (cytosol)
   Genes: roo:G5S37_30000 or fbu:UJ101_01611

2. Nicotinamide ribonucleotide phosphohydrolase, EC 3.1.3.5
   Nicotinamide ribonucleotide + H2O ⇌ N-Ribosylnicotinamide + Phosphate  (cytosol)
   Genes: ele:Elen_0193 or emt:CPZ25_014430 or bih:BIP78_1623

3. N-Ribosylnicotinamide:orthophosphate ribosyltransferase, EC 2.4.2.1
   Phosphate + N-Ribosylnicotinamide ⇌ H+ + Nicotinamide + Ribose 1-phosphate  (cytosol)
   Genes: ele:Elen_1889

4. Nicotinamidase, EC 3.5.1.19, 3.5.1.4
   Nicotinamide + H2O ⇌ Niacin + NH3  (cytosol)
   Genes: eyy:EGYY_23590

5. Nicotinate D-ribonucleoside:orthophosphate ribosyltransferase, EC 2.4.2.1
   Nicotinate D-ribonucleoside + Phosphate ⇌ H+ + Niacin + Ribose 1-phosphate  (cytosol)
   Genes: ele:Elen_1889

6. Nicotinate Phosphoribosyltransferase, EC 2.4.2.11
   PPi + Nicotinate ribonucleotide ⇌ PRPP + Niacin  (cytosol)
   Genes: aaxa:NCTC10138_01451 or ele:Elen_1148

7. ATP:N-ribosylnicotinamide 5'-phosphotransferase, EC 2.7.1.22
   ATP + N-Ribosylnicotinamide ⇌ ADP + H+ + Nicotinamide ribonucleotide  (cytosol)
   Genes: bagr:BA6348_21110

8. Atp:Nicotinamide-Nucleotide Adenylyltransferase, Nucleus, EC 2.7.7.1, 2.7.7.18
   ATP + Nicotinamide ribonucleotide ⇌ NAD + PPi  (cytosol)
   Genes: ele:Elen_2008 or mul:MUL_3692 or bagr:BA6348_21110 or ccel:CCDG5_0474

9. Nicotinamide-D-ribonucleotide amidohydrolase, EC 3.5.1.42
   H2O + Nicotinamide ribonucleotide ⇌ NH3 + Nicotinate ribonucleotide  (cytosol)
   Genes: ele:Elen_1620

10. Nicotinate D-ribonucleotide phosphohydrolase, EC 3.1.3.5
   Nicotinate ribonucleotide + H2O → Nicotinate D-ribonucleoside + Phosphate  (cytosol)
   Genes: ele:Elen_0193 or emt:CPZ25_014430 or bih:BIP78_1623

11. Deamino-NAD+ nucleotidohydrolase, EC 3.6.1.22, 3.6.1.9
   Deamido-NAD + H2O ⇌ AMP + 2 H+ + Nicotinate ribonucleotide  (cytosol)
   Genes: roo:G5S37_30000 or fbu:UJ101_01611

12. Atp:Nicotinamide-Nucleotide Adenylyltransferase, Nucleus, EC 2.7.7.1, 2.7.7.18
   ATP + Nicotinate ribonucleotide → PPi + Deamido-NAD  (cytosol)
   Genes: ele:Elen_2008 or mul:MUL_3692 or bagr:BA6348_21110 or ccel:CCDG5_0474

13. Nad(+) Synthetase, EC 6.3.1.5, 6.3.5.1
   ATP + NH3 + Deamido-NAD → NAD + PPi + AMP + 2 H+  (cytosol)
   Genes: ele:Elen_2828

14. Rxnbwi-19.X, EC 2.7.1.23
   ATP + NAD ⇌ NADP + ADP + H+  (cytosol)
   Genes: ele:Elen_2116

15. 2,5-Dihydroxypyridine:Oxygen 5,6-Oxidoreductase, EC 1.13.11.9
   2,5-Dihydroxypyridine + O2 → N-Formyl maleamic acid + H+  (cytosol)
   Genes: has:Halsa_0295

16. L-aspartate:NADP+ oxidoreductase (deaminating), EC 1.4.1.21
   NADP + L-Aspartate ⇌ NADPH + H+ + Iminoaspartate  (cytosol)
   Genes: ldn:H9L06_04415

17. Quinolinate Synthase, EC 2.5.1.72
   Iminoaspartate + Glycerone-phosphate → 2 H2O + Phosphate + H+ + Quinolinate  (cytosol)
   Genes: saga:M5M_19155

18. L-aspartate:NAD+ oxidoreductase (deaminating), EC 1.4.1.21
   NAD + L-Aspartate ⇌ NADH + H+ + Iminoaspartate  (cytosol)
   Genes: ldn:H9L06_04415

Genes: ele:Elen_0193, emt:CPZ25_014430, bih:BIP78_1623, eyy:EGYY_23590, roo:G5S37_30000, fbu:UJ101_01611, ele:Elen_2828, ele:Elen_1889, ele:Elen_2008, mul:MUL_3692, bagr:BA6348_21110, ccel:CCDG5_0474, aaxa:NCTC10138_01451, ele:Elen_1148, ele:Elen_2116, has:Halsa_0295, ele:Elen_1620, saga:M5M_19155, ldn:H9L06_04415

Subsystem: Nicotinate and nicotinamide metabolism